One subsystem of B_producta (DriesClose/Validation-PaRMMoSaHN), a genome-scale metabolic model of an organism or community that the file does not name: 30 reactions and 2 genes.

1. Galactosylglycerol galactohydrolase, EC 3.2.1.22
   H2O + Galactosylglycerol -> Glycerol + Galactose  (cytosol)
   Genes: OCPOBL_20190 or OCPOBL_20240
   KEGG R01104; MetaNetX MNXR100115

2. 3-O-alpha-D-Galactosyl-1D-myo-inositol galactohydrolase, EC 3.2.1.22
   H2O + Galactinol -> Galactose + L-Inositol  (cytosol)
   Genes: OCPOBL_20190 or OCPOBL_20240
   KEGG R01194, R06093; MetaNetX MNXR99984

3. Epimelibiose galactohydrolase, EC 3.2.1.22
   H2O + Epimelibiose -> Galactose + D-Mannose  (cytosol)
   Genes: OCPOBL_20190 or OCPOBL_20240
   KEGG R01329, R06142; MetaNetX MNXR97918

4. Melibiitol galactohydrolase, EC 3.2.1.22
   H2O + Melibiitol -> Sorbitol + Galactose  (cytosol)
   Genes: OCPOBL_20190 or OCPOBL_20240
   KEGG R02926; MetaNetX MNXR101463

5. a-galactosidase (stachyose), EC 3.2.1.22
   H2O + Stachyose -> Melitose + Galactose  (cytosol)
   Genes: OCPOBL_20190 or OCPOBL_20240
   KEGG R03634, R06152; MetaNetX MNXR100010

6. Raffinose galactohydrolase, EC 3.2.1.22
   H2O + Melitose -> Sucrose + Galactose  (cytosol)
   Genes: OCPOBL_20190 or OCPOBL_20240
   KEGG R01103, R06070; MetaNetX MNXR103419

7. Raffinose galactohydrolase, EC 3.2.1.22
   H2O + Melitose -> Sucrose + beta D-Galactose  (cytosol)
   Genes: OCPOBL_20190 or OCPOBL_20240

8. Raffinose galactohydrolase, EC 3.2.1.22
   H2O + Melitose -> Sucrose + alpha-D-Galactose  (cytosol)
   Genes: OCPOBL_20190 or OCPOBL_20240

9. alpha-galactosidase, putative / melibiase, putative / alpha-D-galactoside galactohydrolase, putative, EC 3.2.1.22
   H2O + Digalactosylceramide <-> Galactose + Cerebroside  (cytosol)
   Genes: OCPOBL_20190 or OCPOBL_20240

10. alpha-galactosidase, putative / melibiase, putative / alpha-D-galactoside galactohydrolase, putative, EC 3.2.1.22
   H2O + DGDG <-> Galactose + MGDG  (cytosol)
   Genes: OCPOBL_20190 or OCPOBL_20240

11. rxn03838, EC 3.2.1.22
   H2O + Manninotriose -> Galactose + Melibiose  (cytosol)
   Genes: OCPOBL_20190 or OCPOBL_20240
   KEGG R05549, R06096; MetaNetX MNXR101747

12. melibiose galactohydrolase, EC 3.2.1.22
   H2O + Melibiose -> D-Glucose + Galactose  (cytosol)
   Genes: OCPOBL_20190 or OCPOBL_20240
   KEGG R01101, R06091; MetaNetX MNXR97317

13. alpha-D-galactosidase, EC 3.2.1.22
   H2O + Melibiose -> beta-D-Glucose + alpha-D-Galactose  (cytosol)
   Genes: OCPOBL_20190 or OCPOBL_20240

14. melibiose galactohydrolase, EC 3.2.1.22
   H2O + Melibiose -> ALPHA-D-GLUCOSE + alpha-D-Galactose  (cytosol)
   Genes: OCPOBL_20190 or OCPOBL_20240

15. Digalactosylceramide galactohydrolase, EC 3.2.1.22
   H2O + Digalactosylceramide -> Galactose + Cerebroside  (cytosol)
   Genes: OCPOBL_20190 or OCPOBL_20240

16. Digalactosyl-diacylglycerol galactohydrolase, EC 3.2.1.22
   H2O + DGDG -> Galactose + MGDG  (cytosol)
   Genes: OCPOBL_20190 or OCPOBL_20240
   KEGG R04470; MetaNetX MNXR108908

17. Galactosylglycerol galactohydrolase, EC 3.2.1.22
   H2O + Galactosylglycerol -> Glycerol + beta D-Galactose  (cytosol)
   Genes: OCPOBL_20190 or OCPOBL_20240

18. Galactosylglycerol galactohydrolase, EC 3.2.1.22
   H2O + Galactosylglycerol -> Glycerol + alpha-D-Galactose  (cytosol)
   Genes: OCPOBL_20190 or OCPOBL_20240

19. 1-alpha-D-Galactosyl-myo-inositol galactohydrolase, EC 3.2.1.22
   H2O + Galactinol -> L-Inositol + beta D-Galactose  (cytosol)
   Genes: OCPOBL_20190 or OCPOBL_20240

20. 1-alpha-D-Galactosyl-myo-inositol galactohydrolase, EC 3.2.1.22
   H2O + Galactinol -> L-Inositol + alpha-D-Galactose  (cytosol)
   Genes: OCPOBL_20190 or OCPOBL_20240

21. Epimelibiose galactohydrolase, EC 3.2.1.22
   H2O + Epimelibiose -> alpha-D-Galactose + ALPHA-D-MANNOSE  (cytosol)
   Genes: OCPOBL_20190 or OCPOBL_20240

22. Melibiitol galactohydrolase, EC 3.2.1.22
   H2O + Melibiitol -> Sorbitol + beta D-Galactose  (cytosol)
   Genes: OCPOBL_20190 or OCPOBL_20240

23. Melibiitol galactohydrolase, EC 3.2.1.22
   H2O + Melibiitol -> Sorbitol + alpha-D-Galactose  (cytosol)
   Genes: OCPOBL_20190 or OCPOBL_20240

24. R03634, EC 3.2.1.22
   H2O + Stachyose -> Melitose + beta D-Galactose  (cytosol)
   Genes: OCPOBL_20190 or OCPOBL_20240

25. R03634, EC 3.2.1.22
   H2O + Stachyose -> Melitose + alpha-D-Galactose  (cytosol)
   Genes: OCPOBL_20190 or OCPOBL_20240

26. Digalactosylceramide galactohydrolase, EC 3.2.1.22
   H2O + Digalactosylceramide -> beta D-Galactose + Cerebroside  (cytosol)
   Genes: OCPOBL_20190 or OCPOBL_20240

27. Digalactosylceramide galactohydrolase, EC 3.2.1.22
   H2O + Digalactosylceramide -> Cerebroside + alpha-D-Galactose  (cytosol)
   Genes: OCPOBL_20190 or OCPOBL_20240

28. Digalactosyl-diacylglycerol galactohydrolase, EC 3.2.1.22
   H2O + 2,3-Di-O-acyl-1-O-(6-O-alpha-D-galactosyl-beta-D-galactosyl)-D- glycerol -> beta D-Galactose + MGDG  (cytosol)
   Genes: OCPOBL_20190 or OCPOBL_20240

29. Digalactosyl-diacylglycerol galactohydrolase, EC 3.2.1.22
   H2O + 2,3-Di-O-acyl-1-O-(6-O-alpha-D-galactosyl-beta-D-galactosyl)-D- glycerol -> MGDG + alpha-D-Galactose  (cytosol)
   Genes: OCPOBL_20190 or OCPOBL_20240

30. R05549, EC 3.2.1.22
   H2O + Manninotriose -> Melibiose + alpha-D-Galactose  (cytosol)
   Genes: OCPOBL_20190 or OCPOBL_20240

Genes: OCPOBL_20190, OCPOBL_20240

Subsystem: melibiose degradation